One subsystem of AGORA2 Lactococcus lactis subsp lactis IO 1, a genome-scale metabolic model of Lactococcus lactis subsp lactis IO 1, version 2.01: 12 reactions and 10 genes.
Reactions are grouped by the subsystem they have in other AGORA2 strains.

- ATP + NAD+ → ADP + H+ + NADP+ in the cytoplasm. NAD Kinase (EC 2.7.1.23), encoded by LILO_RS01755.
- dTTP + NAD+ → dTDP + H+ + NADP+ in the cytoplasm. NAD kinase (dTTP) (EC 2.7.1.23), encoded by LILO_RS01755.
- ATP + H+ + NMN → NAD+ + Diphosphate in the cytoplasm. nicotinamide-nucleotide adenylyltransferase (EC 2.7.7.1, 2.7.7.18), encoded by LILO_RS10245.
- ADP + H+ + NMN → ATP + N-Ribosylnicotinamide in the cytoplasm. NMN phosphatase (EC 3.1.3.2), encoded by LILO_RS10245.
- phosphate + N-Ribosylnicotinamide ⇌ H+ + Nicotinamide + alpha-D-Ribose 1-phosphate in the cytoplasm. Purine-Nucleoside Phosphorylase (EC 2.4.2.-, 2.4.2.1), encoded by LILO_RS04630 or LILO_RS04100.
- H2O + Nicotinamide → Nicotinate + Ammonium in the cytoplasm. nicotinamidase (EC 3.5.1.19), encoded by LILO_RS01210.
- H+ + Nicotinate + 5-Phospho-alpha-D-ribose 1-diphosphate → Nicotinate D-ribonucleotide + Diphosphate in the cytoplasm. NAPRTase (EC 2.4.2.11), encoded by LILO_RS05230.
- ATP + H+ + Nicotinate D-ribonucleotide → Deamino-NAD+ + Diphosphate in the cytoplasm. Nicotinate-Nucleotide Adenylyltransferase (EC 2.7.7.1, 2.7.7.18), encoded by 1046624.4.1044_4.peg or 1046624.4.198_4.peg.
- ATP + Deamino-NAD+ + Ammonium → AMP + H+ + NAD+ + Diphosphate in the cytoplasm. NAD synthase (nh3) (EC 6.3.1.5, 6.3.5.1), encoded by 1046624.4.1047.peg.
- 5,6-Dimethylbenzimidazole + Nicotinate D-ribonucleotide → N1-(5-Phospho-alpha-D-ribosyl)-5,6-dimethylbenzimidazole + H+ + Nicotinate in the cytoplasm. Nicotinate-nucleotide dimethylbenzimidazole phosphoribosyltransferase (EC 2.4.2.21), no gene assigned.
- H+ + Nicotinate + alpha-D-Ribose 1-phosphate ⇌ Nicotinate D-ribonucleoside + phosphate in the cytoplasm. nucleotide phosphatase (EC 2.4.2.1), encoded by LILO_RS04630.
- H2O + Nicotinate D-ribonucleotide → Nicotinate D-ribonucleoside + phosphate in the cytoplasm. Nicotinate D-Ribonucleotide Phosphohydrolase (EC 3.1.3.-, 3.1.3.5), encoded by LILO_RS05195.

Genes: LILO_RS01755, 1046624.4.1047.peg, LILO_RS05230, LILO_RS10245, LILO_RS01210, 1046624.4.1044_4.peg, 1046624.4.198_4.peg, LILO_RS04630, LILO_RS05195, LILO_RS04100

Subsystem: NAD metabolism